N-Glycan biosynthesis in Pseudomonas aeruginosa PAO1
Subsystem of reference_database_800 (csiro/PLUM), a genome-scale metabolic model of Pseudomonas aeruginosa PAO1. It holds 5 reactions.
The model file names no subsystems; reactions are grouped by the subsystem or pathway that their identifiers have in BiGG, VMH, KEGG or MetaCyc, so a group may be only a fragment of its pathway.

1. Endomannosidase (glc1man-producing), Golgi apparatus
   (alpha-D-Glucosyl)-(alpha-D-mannosyl)8-beta-D-mannosyl-diacetylchitobiosyl-L-asparagine (protein) + H2O => Glucose-1,3-mannose oligosaccharide + (alpha-D-mannosyl)7-beta-D-mannosyl-diacetylchitobiosyl-L-asparagine, isoform A (protein)  (Golgi apparatus)

2. Alpha-1,2-mannosyltransferase (doldpglcnacglcnacman(man(manman)manman)manmanman)
   PP-Dol(-a1)GlcNAc(4-b1)GlcNAc(4-b1)Man[(6-a1)Man[(6-a1)Man](3-a1)Man(2-a1)Man](3-a1)Man(2-a1)Man(2-a1)Man + Dolichyl phosphate D mannose C21H38O9P => PP-Dol(-a1)GlcNAc(4-b1)GlcNAc(4-b1)Man[(6-a1)Man[(6-a1)Man(2-a1)Man](3-a1)Man(2-a1)Man](3-a1)Man(2-a1)Man(2-a1)Man + Dolichol phosphate C15H27O4P + H+  (cytosol)

3. Beta-1,4-mannosyl-glycoprotein 4-beta-N-acetylglucosaminyltransferase
   ((N-acetyl-D-glucosaminyl)2-(alpha-D-mannosyl)2-beta-D-mannosyl-diacetylchitobiosyl)-L-asparagine (protein) + UDP-N-acetyl-D-glucosamine => N-Acetyl-beta-D-glucosaminyl-1,2-alpha-D-mannosyl-1,3-(N-acetyl-beta-D-glucosaminyl-1,2-alpha-D-mannosyl-1,6)-(N-acetyl-beta-D-glucosaminyl-1,4)-beta-D-mannosyl-1,4-N-acetyl-beta-D-glucosaminyl-R + H+ + UDP C9H11N2O12P2  (Golgi apparatus)

4. Mannosidase I, endoplasmic reticulum (g1m7masnB-producing)
   (alpha-D-Glucosyl)-(alpha-D-mannosyl)8-beta-D-mannosyl-diacetylchitobiosyl-L-asparagine (protein) + H2O => Glucosyl-(alpha-D-mannosyl)7-beta-D-mannosyl-diacetylchitobiosyl-L-asparagine, isoform B (protein) + D-Mannose  (endoplasmic reticulum)

5. S23TN9g
   L4n4m2masn + 4 CMP-N-acetylneuraminate => S4l4n4m2masn + 4 CMP C9H12N3O8P + 4 H+  (Golgi apparatus)